Fatty acid synthesis in Escherichia coli KTE43
Subsystem of AGORA2 Escherichia coli KTE43, a genome-scale metabolic model of Escherichia coli KTE43, version 2.01. It holds 133 reactions and 14 genes.

1. 10-methyl-trans-undec-2-enoyl-ACPNAD+ oxidoreductase (A-specific) (EAR10M11x), EC 1.3.1.9
   10-methyl-trans-undec-2-enoyl-ACP + H+ + NADH → 10-methyl-undecanoyl-ACP + NAD+  (cytosol)
   Genes: WGG_RS15845

2. 10-methyl-undecanoyl-ACPmalonyl-[acyl-carrier-protein] C-acyltransferase (decarboxylating) (3OAS10M11), EC 2.3.1.41
   10-methyl-undecanoyl-ACP + H+ + Malonyl-[acyl-carrier protein] → 12-methyl-3-oxo-tridecanoyl-ACP + acyl carrier protein + CO2  (cytosol)
   Genes: WGG_RS17045 and WGG_RS17025

3. 12-methyl-3-oxo-tridecanoyl-ACPNADP+ oxidoreductase (3OAR12M13), EC 1.1.1.100
   12-methyl-3-oxo-tridecanoyl-ACP + H+ + NADPH ⇌ 12-methyl-3-hydroxy-tridecanoyl-ACP + NADP+  (cytosol)
   Genes: WGG_RS17035 or WGG_RS01155

4. Fatty-acyl-ACP synthase (n-C14:0ACP), reversed (FAS140ACPrev)
   acyl carrier protein + CO2 + H2O + Myristoyl-ACP (n-C14:0ACP) + 2 NADP+ → Dodecanoyl-ACP (n-C12:0ACP) + 3 H+ + Malonyl-[acyl-carrier protein] + 2 NADPH  (cytosol)

5. 3-oxoacyl-[acyl-carrier-protein] synthase (n-C14:0) (3OAS140), EC 2.3.1.41
   Dodecanoyl-ACP (n-C12:0ACP) + H+ + Malonyl-[acyl-carrier protein] → 3-Oxotetradecanoyl-[acyl-carrier protein] + acyl carrier protein + CO2  (cytosol)
   Genes: (WGG_RS17025 and WGG_RS17045) or WGG_RS10975

6. 3-oxoacyl-[acyl-carrier-protein] reductase (n-C14:0) (3OAR140), EC 1.1.1.100
   3-Oxotetradecanoyl-[acyl-carrier protein] + H+ + NADPH ⇌ (R)-3-Hydroxytetradecanoyl-[acyl-carrier protein] + NADP+  (cytosol)
   Genes: WGG_RS17035 or WGG_RS01155

7. 3-hydroxyacyl-[acyl-carrier-protein] dehydratase (n-C14:0) (3HAD140), EC 4.2.1.59
   (R)-3-Hydroxytetradecanoyl-[acyl-carrier protein] → H2O + trans-Tetradec-2-enoyl-[acyl-carrier protein]  (cytosol)

8. enoyl-[acyl-carrier-protein] reductase (NADH) (n-C14:0) (EAR140x), EC 1.3.1.9
   H+ + NADH + trans-Tetradec-2-enoyl-[acyl-carrier protein] → Myristoyl-ACP (n-C14:0ACP) + NAD+  (cytosol)
   Genes: WGG_RS15845

9. 3-oxoacyl-[acyl-carrier-protein] synthase (n-C16:0) (3OAS160), EC 2.3.1.41
   H+ + Malonyl-[acyl-carrier protein] + Myristoyl-ACP (n-C14:0ACP) → 3-Oxohexadecanoyl-[acyl-carrier protein] + acyl carrier protein + CO2  (cytosol)
   Genes: (WGG_RS17045 and WGG_RS17025) or WGG_RS10975

10. 3-oxoacyl-[acyl-carrier-protein] reductase (n-C16:0) (3OAR160), EC 1.1.1.100
   3-Oxohexadecanoyl-[acyl-carrier protein] + H+ + NADPH ⇌ R-3-hydroxypalmitoyl-[acyl-carrier protein] + NADP+  (cytosol)
   Genes: WGG_RS01155 or WGG_RS17035

11. 3-hydroxyacyl-[acyl-carrier-protein] dehydratase (n-C16:0) (3HAD160), EC 4.2.1.59
   R-3-hydroxypalmitoyl-[acyl-carrier protein] → H2O + trans-Hexadec-2-enoyl-[acyl-carrier protein]  (cytosol)

12. enoyl-[acyl-carrier-protein] reductase (NADH) (n-C16:0) (EAR160x), EC 1.3.1.9
   H+ + NADH + trans-Hexadec-2-enoyl-[acyl-carrier protein] → NAD+ + Palmitoyl-ACP (n-C16:0ACP)  (cytosol)
   Genes: WGG_RS15845

13. 3-oxoacyl-[acyl-carrier-protein] synthase (n-C18:0) (3OAS180), EC 2.3.1.41
   H+ + Malonyl-[acyl-carrier protein] + Palmitoyl-ACP (n-C16:0ACP) → 3-Oxooctadecanoyl-[acyl-carrier protein] + acyl carrier protein + CO2  (cytosol)
   Genes: WGG_RS17025 and WGG_RS17045

14. 3-oxoacyl-[acyl-carrier-protein] reductase (n-C18:0) (3OAR180), EC 1.1.1.100
   3-Oxooctadecanoyl-[acyl-carrier protein] + H+ + NADPH ⇌ (R)-3-Hydroxyoctadecanoyl-[acyl-carrier protein] + NADP+  (cytosol)
   Genes: WGG_RS17035 or WGG_RS01155

15. 3-hydroxyacyl-[acyl-carrier-protein] dehydratase (n-C18:0) (3HAD180), EC 4.2.1.59
   (R)-3-Hydroxyoctadecanoyl-[acyl-carrier protein] → H2O + trans-octadec-2-enoyl-[acyl-carrier protein]  (cytosol)

16. enoyl-[acyl-carrier-protein] reductase (NADH) (n-C18:0) (EAR180x), EC 1.3.1.9
   H+ + NADH + trans-octadec-2-enoyl-[acyl-carrier protein] → NAD+ + Octadecanoyl-ACP (n-C18:0ACP)  (cytosol)
   Genes: WGG_RS15845

17. 3-oxoacyl-[acyl-carrier-protein] synthase (n-C10:0) (3OAS100), EC 2.3.1.41
   H+ + Malonyl-[acyl-carrier protein] + Octanoyl-ACP (n-C8:0ACP) → 3-Oxodecanoyl-[acyl-carrier protein] + acyl carrier protein + CO2  (cytosol)
   Genes: (WGG_RS17025 and WGG_RS17045) or WGG_RS10975

18. 3-oxoacyl-[acyl-carrier-protein] reductase (n-C10:0) (3OAR100), EC 1.1.1.100
   3-Oxodecanoyl-[acyl-carrier protein] + H+ + NADPH ⇌ (R)-3-Hydroxydecanoyl-[acyl-carrier protein] + NADP+  (cytosol)
   Genes: WGG_RS01155 or WGG_RS17035

19. 3-hydroxyacyl-[acyl-carrier-protein] dehydratase (n-C10:0) (3HAD100), EC 4.2.1.59
   (R)-3-Hydroxydecanoyl-[acyl-carrier protein] → H2O + trans-Dec-2-enoyl-[acyl-carrier protein]  (cytosol)

20. enoyl-[acyl-carrier-protein] reductase (NADH) (n-C10:0) (EAR100x), EC 1.3.1.9
   H+ + NADH + trans-Dec-2-enoyl-[acyl-carrier protein] → Decanoyl-ACP (n-C10:0ACP) + NAD+  (cytosol)
   Genes: WGG_RS15845

21. 3-oxoacyl-[acyl-carrier-protein] synthase (n-C12:0) (3OAS120), EC 2.3.1.41
   Decanoyl-ACP (n-C10:0ACP) + H+ + Malonyl-[acyl-carrier protein] → 3-Oxododecanoyl-[acyl-carrier protein] + acyl carrier protein + CO2  (cytosol)
   Genes: (WGG_RS17045 and WGG_RS17025) or WGG_RS10975

22. 3-oxoacyl-[acyl-carrier-protein] reductase (n-C12:0) (3OAR120), EC 1.1.1.100
   3-Oxododecanoyl-[acyl-carrier protein] + H+ + NADPH ⇌ (R)-3-Hydroxydodecanoyl-[acyl-carrier protein] + NADP+  (cytosol)
   Genes: WGG_RS01155 or WGG_RS17035

23. 3-hydroxyacyl-[acyl-carrier-protein] dehydratase (n-C12:0) (3HAD120), EC 4.2.1.59
   (R)-3-Hydroxydodecanoyl-[acyl-carrier protein] → H2O + trans-Dodec-2-enoyl-[acyl-carrier protein]  (cytosol)

24. enoyl-[acyl-carrier-protein] reductase (NADH) (n-C12:0) (EAR120x), EC 1.3.1.9
   H+ + NADH + trans-Dodec-2-enoyl-[acyl-carrier protein] → Dodecanoyl-ACP (n-C12:0ACP) + NAD+  (cytosol)
   Genes: WGG_RS15845

25. 10-methyl-dodecanoyl-ACPmalonyl-[acyl-carrier-protein] C-acyltransferase (decarboxylating) (3OAS10M12), EC 2.3.1.41
   10-methyl-dodecanoyl-ACP + H+ + Malonyl-[acyl-carrier protein] → 12-methyl-3-oxo-tetra-decanoyl-ACP + acyl carrier protein + CO2  (cytosol)
   Genes: WGG_RS17025 and WGG_RS17045

26. 12-methyl-3-oxo-tetra-decanoyl-ACPNADP+ oxidoreductase (3OAR12M14), EC 1.1.1.100
   12-methyl-3-oxo-tetra-decanoyl-ACP + H+ + NADPH ⇌ 12-methyl-3-hydroxy-tetra-decanoyl-ACP + NADP+  (cytosol)
   Genes: WGG_RS17035 or WGG_RS01155

27. 12-methyl-3-hydroxy-tetra-decanoyl-ACP hydro-lyase (3HAD12M14), EC 4.2.1.59
   12-methyl-3-hydroxy-tetra-decanoyl-ACP → 12-methyl-trans-tetra-dec-2-enoyl-ACP + H2O  (cytosol)

28. 12-methyl-trans-tetra-dec-2-enoyl-ACPNAD+ oxidoreductase (A-specific) (EAR12M14x), EC 1.3.1.9
   12-methyl-trans-tetra-dec-2-enoyl-ACP + H+ + NADH → 12-methyl-tetra-decanoyl-ACP + NAD+  (cytosol)
   Genes: WGG_RS15845

29. 12-methyl-tetra-decanoyl-ACPmalonyl-[acyl-carrier-protein] C-acyltransferase (decarboxylating) (3OAS12M14), EC 2.3.1.41
   12-methyl-tetra-decanoyl-ACP + H+ + Malonyl-[acyl-carrier protein] → 14-methyl-3-oxo-hexa-decanoyl-ACP + acyl carrier protein + CO2  (cytosol)
   Genes: WGG_RS17045 and WGG_RS17025

30. 14-methyl-3-oxo-hexa-decanoyl-ACPNADP+ oxidoreductase (3OAR14M16), EC 1.1.1.100
   14-methyl-3-oxo-hexa-decanoyl-ACP + H+ + NADPH ⇌ 14-methyl-3-hydroxy-hexa-decanoyl-ACP + NADP+  (cytosol)
   Genes: WGG_RS17035 or WGG_RS01155

31. 14-methyl-3-hydroxy-hexa-decanoyl-ACP hydro-lyase (3HAD14M16), EC 4.2.1.59
   14-methyl-3-hydroxy-hexa-decanoyl-ACP → 14-methyl-trans-hexa-dec-2-enoyl-ACP + H2O  (cytosol)

32. 14-methyl-trans-hexa-dec-2-enoyl-ACPNAD+ oxidoreductase (A-specific) (EAR14M16x), EC 1.3.1.9
   14-methyl-trans-hexa-dec-2-enoyl-ACP + H+ + NADH → 14-methyl-hexa-decanoyl-ACP + NAD+  (cytosol)
   Genes: WGG_RS15845

33. 11-methyl-dodecanoyl-ACPmalonyl-[acyl-carrier-protein] C-acyltransferase (decarboxylating) (3OAS11M12), EC 2.3.1.41
   11-methyl-dodecanoyl-ACP + H+ + Malonyl-[acyl-carrier protein] → 13-methyl-3-oxo-tetra-decanoyl-ACP + acyl carrier protein + CO2  (cytosol)
   Genes: WGG_RS17045 and WGG_RS17025

34. 13-methyl-3-oxo-tetra-decanoyl-ACPNADP+ oxidoreductase (3OAR13M14), EC 1.1.1.100
   13-methyl-3-oxo-tetra-decanoyl-ACP + H+ + NADPH ⇌ 13-methyl-3-hydroxy-tetra-decanoyl-ACP + NADP+  (cytosol)
   Genes: WGG_RS17035 or WGG_RS01155

35. 13-methyl-3-hydroxy-tetra-decanoyl-ACP hydro-lyase (3HAD13M14), EC 4.2.1.59
   13-methyl-3-hydroxy-tetra-decanoyl-ACP → 13-methyl-trans-tetra-dec-2-enoyl-ACP + H2O  (cytosol)

36. 13-methyl-trans-tetra-dec-2-enoyl-ACPNAD+ oxidoreductase (A-specific) (EAR13M14x), EC 1.3.1.9
   13-methyl-trans-tetra-dec-2-enoyl-ACP + H+ + NADH → 13-methyl-tetra-decanoyl-ACP + NAD+  (cytosol)
   Genes: WGG_RS15845

37. 13-methyl-tetra-decanoyl-ACPmalonyl-[acyl-carrier-protein] C-acyltransferase (decarboxylating) (3OAS13M14), EC 2.3.1.41
   13-methyl-tetra-decanoyl-ACP + H+ + Malonyl-[acyl-carrier protein] → 15-methyl-3-oxo-hexa-decanoyl-ACP + acyl carrier protein + CO2  (cytosol)
   Genes: WGG_RS17045 and WGG_RS17025

38. 15-methyl-3-oxo-hexa-decanoyl-ACPNADP+ oxidoreductase (3OAR15M16), EC 1.1.1.100
   15-methyl-3-oxo-hexa-decanoyl-ACP + H+ + NADPH ⇌ 15-methyl-3-hydroxy-hexa-decanoyl-ACP + NADP+  (cytosol)
   Genes: WGG_RS01155 or WGG_RS17035

39. 15-methyl-3-hydroxy-hexa-decanoyl-ACP hydro-lyase (3HAD15M16), EC 4.2.1.59
   15-methyl-3-hydroxy-hexa-decanoyl-ACP → 15-methyl-trans-hexa-dec-2-enoyl-ACP + H2O  (cytosol)

40. 15-methyl-trans-hexa-dec-2-enoyl-ACPNAD+ oxidoreductase (A-specific) (EAR15M16x), EC 1.3.1.9
   15-methyl-trans-hexa-dec-2-enoyl-ACP + H+ + NADH → 15-methyl-hexa-decanoyl-ACP + NAD+  (cytosol)
   Genes: WGG_RS15845

41. 12-methyl-tridecanoyl-ACPmalonyl-[acyl-carrier-protein] C-acyltransferase (decarboxylating) (3OAS12M13), EC 2.3.1.41
   12-methyl-tridecanoyl-ACP + H+ + Malonyl-[acyl-carrier protein] → 14-methyl-3-oxo-pentadecanoyl-ACP + acyl carrier protein + CO2  (cytosol)
   Genes: WGG_RS17045 and WGG_RS17025

42. 14-methyl-3-oxo-pentadecanoyl-ACPNADP+ oxidoreductase (3OAR14M15), EC 1.1.1.100
   14-methyl-3-oxo-pentadecanoyl-ACP + H+ + NADPH ⇌ 14-methyl-3-hydroxy-pentadecanoyl-ACP + NADP+  (cytosol)
   Genes: WGG_RS01155 or WGG_RS17035

43. 2-methylpropionyl-ACPmalonyl-[acyl-carrier-protein] C-acyltransferase (decarboxylating) (3OAS2M3), EC 2.3.1.41
   2-methylpropionyl-ACP,isobutyryl-ACP + H+ + Malonyl-[acyl-carrier protein] → 4-methyl-3-oxo-pentanoyl-ACP + acyl carrier protein + CO2  (cytosol)
   Genes: WGG_RS17025 and WGG_RS17045

44. 4-methyl-3-oxo-pentanoyl-ACPNADP+ oxidoreductase (3OAR4M5), EC 1.1.1.100
   4-methyl-3-oxo-pentanoyl-ACP + H+ + NADPH ⇌ 4-methyl-3-hydroxy-pentanoyl-ACP + NADP+  (cytosol)
   Genes: WGG_RS17035 or WGG_RS01155

45. 3-methylbutanoyl-ACPmalonyl-[acyl-carrier-protein] C-acyltransferase (decarboxylating) (3OAS3M4), EC 2.3.1.41
   3-methylbutanoyl-ACP,isovaleryl-ACP + H+ + Malonyl-[acyl-carrier protein] → 5-methyl-3-oxo-hexanoyl-ACP + acyl carrier protein + CO2  (cytosol)
   Genes: WGG_RS17025 and WGG_RS17045

46. 5-methyl-3-oxo-hexanoyl-ACPNADP+ oxidoreductase (3OAR5M6), EC 1.1.1.100
   5-methyl-3-oxo-hexanoyl-ACP + H+ + NADPH ⇌ 5-methyl-3-hydroxy-hexanoyl-ACP + NADP+  (cytosol)
   Genes: WGG_RS17035 or WGG_RS01155

47. 5-methyl-3-hydroxy-hexanoyl-ACP hydro-lyase (3HAD5M6), EC 4.2.1.59
   5-methyl-3-hydroxy-hexanoyl-ACP → 5-methyl-trans-hex-2-enoyl-ACP + H2O  (cytosol)

48. 5-methyl-trans-hex-2-enoyl-ACPNAD+ oxidoreductase (A-specific) (EAR5M6x), EC 1.3.1.9
   5-methyl-trans-hex-2-enoyl-ACP + H+ + NADH → 5-methyl-hexanoyl-ACP + NAD+  (cytosol)
   Genes: WGG_RS15845

49. 5-methyl-hexanoyl-ACPmalonyl-[acyl-carrier-protein] C-acyltransferase (decarboxylating) (3OAS5M6), EC 2.3.1.41
   5-methyl-hexanoyl-ACP + H+ + Malonyl-[acyl-carrier protein] → 7-methyl-3-oxo-octanoyl-ACP + acyl carrier protein + CO2  (cytosol)
   Genes: WGG_RS17045 and WGG_RS17025

50. 7-methyl-3-oxo-octanoyl-ACPNADP+ oxidoreductase (3OAR7M8), EC 1.1.1.100
   7-methyl-3-oxo-octanoyl-ACP + H+ + NADPH ⇌ 7-methyl-3-hydroxy-octanoyl-ACP + NADP+  (cytosol)
   Genes: WGG_RS17035 or WGG_RS01155

51. 7-methyl-3-hydroxy-octanoyl-ACP hydro-lyase (3HAD7M8), EC 4.2.1.59
   7-methyl-3-hydroxy-octanoyl-ACP → 7-methyl-trans-oct-2-enoyl-ACP + H2O  (cytosol)

52. 7-methyl-trans-oct-2-enoyl-ACPNAD+ oxidoreductase (A-specific) (EAR7M8x), EC 1.3.1.9
   7-methyl-trans-oct-2-enoyl-ACP + H+ + NADH → 7-methyl-octanoyl-ACP + NAD+  (cytosol)
   Genes: WGG_RS15845

53. 7-methyl-octanoyl-ACPmalonyl-[acyl-carrier-protein] C-acyltransferase (decarboxylating) (3OAS7M8), EC 2.3.1.41
   7-methyl-octanoyl-ACP + H+ + Malonyl-[acyl-carrier protein] → 9-methyl-3-oxo-decanoyl-ACP + acyl carrier protein + CO2  (cytosol)
   Genes: WGG_RS17025 and WGG_RS17045

54. 9-methyl-3-oxo-decanoyl-ACPNADP+ oxidoreductase (3OAR9M10), EC 1.1.1.100
   9-methyl-3-oxo-decanoyl-ACP + H+ + NADPH ⇌ 9-methyl-3-hydroxy-decanoyl-ACP + NADP+  (cytosol)
   Genes: WGG_RS17035 or WGG_RS01155

55. 9-methyl-3-hydroxy-decanoyl-ACP hydro-lyase (3HAD9M10), EC 4.2.1.59
   9-methyl-3-hydroxy-decanoyl-ACP → 9-methyl-trans-dec-2-enoyl-ACP + H2O  (cytosol)

56. 9-methyl-trans-dec-2-enoyl-ACPNAD+ oxidoreductase (A-specific) (EAR9M10x), EC 1.3.1.9
   9-methyl-trans-dec-2-enoyl-ACP + H+ + NADH → 9-methyl-decanoyl-ACP + NAD+  (cytosol)
   Genes: WGG_RS15845

57. 9-methyl-decanoyl-ACPmalonyl-[acyl-carrier-protein] C-acyltransferase (decarboxylating) (3OAS9M10), EC 2.3.1.41
   9-methyl-decanoyl-ACP + H+ + Malonyl-[acyl-carrier protein] → 11-methyl-3-oxo-dodecanoyl-ACP + acyl carrier protein + CO2  (cytosol)
   Genes: WGG_RS17045 and WGG_RS17025

58. 11-methyl-3-oxo-dodecanoyl-ACPNADP+ oxidoreductase (3OAR11M12), EC 1.1.1.100
   11-methyl-3-oxo-dodecanoyl-ACP + H+ + NADPH ⇌ 11-methyl-3-hydroxy-dodecanoyl-ACP + NADP+  (cytosol)
   Genes: WGG_RS01155 or WGG_RS17035

59. 11-methyl-3-hydroxy-dodecanoyl-ACP hydro-lyase (3HAD11M12), EC 4.2.1.59
   11-methyl-3-hydroxy-dodecanoyl-ACP → 11-methyl-trans-dodec-2-enoyl-ACP + H2O  (cytosol)

60. 11-methyl-trans-dodec-2-enoyl-ACPNAD+ oxidoreductase (A-specific) (EAR11M12x), EC 1.3.1.9
   11-methyl-trans-dodec-2-enoyl-ACP + H+ + NADH → 11-methyl-dodecanoyl-ACP + NAD+  (cytosol)
   Genes: WGG_RS15845

61. 4-methyl-3-oxo-hexanoyl-ACPmalonyl-[acyl-carrier-protein] C-acyltransferase (decarboxylating) (3OAS4M3O6), EC 2.3.1.41
   2-methylbutanoyl-ACP,2-methylbutyryl-ACP + H+ + Malonyl-[acyl-carrier protein] → 4-methyl-3-oxo-hexanoyl-ACP + acyl carrier protein + CO2  (cytosol)
   Genes: WGG_RS17045 and WGG_RS17025

62. 4-methyl-3-oxo-hexanoyl-ACPNADP+ oxidoreductase (3OAR4M6), EC 1.1.1.100
   4-methyl-3-oxo-hexanoyl-ACP + H+ + NADPH ⇌ 4-methyl-3-hydroxy-hexanoyl-ACP + NADP+  (cytosol)
   Genes: WGG_RS01155 or WGG_RS17035

63. 4-methyl-3-hydroxy-hexanoyl-ACP hydro-lyase (3HAD4M6), EC 4.2.1.59
   4-methyl-3-hydroxy-hexanoyl-ACP → 4-methyl-trans-hex-2-enoyl-ACP + H2O  (cytosol)

64. 4-methyl-trans-hex-2-enoyl-ACPNAD+ oxidoreductase (A-specific) (EAR4M6x), EC 1.3.1.9
   4-methyl-trans-hex-2-enoyl-ACP + H+ + NADH → 4-methyl-hexanoyl-ACP + NAD+  (cytosol)
   Genes: WGG_RS15845

65. 4-methyl-hexanoyl-ACPmalonyl-[acyl-carrier-protein] C-acyltransferase (decarboxylating) (3OAS4M6), EC 2.3.1.41
   4-methyl-hexanoyl-ACP + H+ + Malonyl-[acyl-carrier protein] → 6-methyl-3-oxo-octanoyl-ACP + acyl carrier protein + CO2  (cytosol)
   Genes: WGG_RS17025 and WGG_RS17045

66. 6-methyl-3-oxo-octanoyl-ACPNADP+ oxidoreductase (3OAR6M8), EC 1.1.1.100
   6-methyl-3-oxo-octanoyl-ACP + H+ + NADPH ⇌ 6-methyl-3-hydroxy-octanoyl-ACP + NADP+  (cytosol)
   Genes: WGG_RS01155 or WGG_RS17035

67. 6-methyl-3-hydroxy-octanoyl-ACP hydro-lyase (3HAD6M8), EC 4.2.1.59
   6-methyl-3-hydroxy-octanoyl-ACP → 6-methyl-trans-oct-2-enoyl-ACP + H2O  (cytosol)

68. 6-methyl-trans-oct-2-enoyl-ACPNAD+ oxidoreductase (A-specific) (EAR6M8x), EC 1.3.1.9
   6-methyl-trans-oct-2-enoyl-ACP + H+ + NADH → 6-methyl-octanoyl-ACP + NAD+  (cytosol)
   Genes: WGG_RS15845

69. 6-methyl-octanoyl-ACPmalonyl-[acyl-carrier-protein] C-acyltransferase (decarboxylating) (3OAS6M8), EC 2.3.1.41
   6-methyl-octanoyl-ACP + H+ + Malonyl-[acyl-carrier protein] → 8-methyl-3-oxo-decanoyl-ACP + acyl carrier protein + CO2  (cytosol)
   Genes: WGG_RS17025 and WGG_RS17045

70. 8-methyl-3-oxo-decanoyl-ACPNADP+ oxidoreductase (3OAR8M10), EC 1.1.1.100
   8-methyl-3-oxo-decanoyl-ACP + H+ + NADPH ⇌ 8-methyl-3-hydroxy-decanoyl-ACP + NADP+  (cytosol)
   Genes: WGG_RS17035 or WGG_RS01155

71. 8-methyl-3-hydroxy-decanoyl-ACP hydro-lyase (3HAD8M10), EC 4.2.1.59
   8-methyl-3-hydroxy-decanoyl-ACP → 8-methyl-trans-dec-2-enoyl-ACP + H2O  (cytosol)

72. 8-methyl-trans-dec-2-enoyl-ACPNAD+ oxidoreductase (A-specific) (EAR8M10x), EC 1.3.1.9
   8-methyl-trans-dec-2-enoyl-ACP + H+ + NADH → 8-methyl-decanoyl-ACP + NAD+  (cytosol)
   Genes: WGG_RS15845

73. 8-methyl-decanoyl-ACPmalonyl-[acyl-carrier-protein] C-acyltransferase (decarboxylating) (3OAS8M10), EC 2.3.1.41
   8-methyl-decanoyl-ACP + H+ + Malonyl-[acyl-carrier protein] → 10-methyl-3-oxo-dodecanoyl-ACP + acyl carrier protein + CO2  (cytosol)
   Genes: WGG_RS17045 and WGG_RS17025

74. 10-methyl-3-oxo-dodecanoyl-ACPNADP+ oxidoreductase (3OAR10M12), EC 1.1.1.100
   10-methyl-3-oxo-dodecanoyl-ACP + H+ + NADPH ⇌ 10-methyl-3-hydroxy-dodecanoyl-ACP + NADP+  (cytosol)
   Genes: WGG_RS17035 or WGG_RS01155

75. 10-methyl-3-hydroxy-dodecanoyl-ACP hydro-lyase (3HAD10M12), EC 4.2.1.59
   10-methyl-3-hydroxy-dodecanoyl-ACP → 10-methyl-trans-dodec-2-enoyl-ACP + H2O  (cytosol)

76. 10-methyl-trans-dodec-2-enoyl-ACPNAD+ oxidoreductase (A-specific) (EAR10M12x), EC 1.3.1.9
   10-methyl-trans-dodec-2-enoyl-ACP + H+ + NADH → 10-methyl-dodecanoyl-ACP + NAD+  (cytosol)
   Genes: WGG_RS15845

77. 4-methyl-pentanoyl-ACPmalonyl-[acyl-carrier-protein] C-acyltransferase (decarboxylating) (3OAS4M5), EC 2.3.1.41
   4-methyl-pentanoyl-ACP + H+ + Malonyl-[acyl-carrier protein] → 6-methyl-3-oxo-heptanoyl-ACP + acyl carrier protein + CO2  (cytosol)
   Genes: WGG_RS17025 and WGG_RS17045

78. 6-methyl-3-oxo-heptanoyl-ACPNADP+ oxidoreductase (3OAR6M7), EC 1.1.1.100
   6-methyl-3-oxo-heptanoyl-ACP + H+ + NADPH ⇌ 6-methyl-3-hydroxy-heptanoyl-ACP + NADP+  (cytosol)
   Genes: WGG_RS17035 or WGG_RS01155

79. 3-oxoacyl-[acyl-carrier-protein] synthase (n-C6:0) (3OAS60), EC 2.3.1.41
   Butyryl-ACP (n-C4:0ACP) + H+ + Malonyl-[acyl-carrier protein] → 3-Oxohexanoyl-[acyl-carrier protein] + acyl carrier protein + CO2  (cytosol)
   Genes: (WGG_RS17025 and WGG_RS17045) or WGG_RS10975

80. 3-oxoacyl-[acyl-carrier-protein] reductase (n-C6:0) (3OAR60), EC 1.1.1.100
   3-Oxohexanoyl-[acyl-carrier protein] + H+ + NADPH ⇌ (R)-3-Hydroxyhexanoyl-[acyl-carrier protein] + NADP+  (cytosol)
   Genes: WGG_RS17035 or WGG_RS01155

81. 3-hydroxyacyl-[acyl-carrier-protein] dehydratase (n-C6:0) (3HAD60), EC 4.2.1.59
   (R)-3-Hydroxyhexanoyl-[acyl-carrier protein] → H2O + trans-Hex-2-enoyl-[acyl-carrier protein]  (cytosol)

82. enoyl-[acyl-carrier-protein] reductase (NADH) (n-C6:0) (EAR60x), EC 1.3.1.9
   H+ + NADH + trans-Hex-2-enoyl-[acyl-carrier protein] → Hexanoyl-ACP (n-C6:0ACP) + NAD+  (cytosol)
   Genes: WGG_RS15845

83. 3-oxoacyl-[acyl-carrier-protein] synthase (n-C8:0) (3OAS80), EC 2.3.1.41
   H+ + Hexanoyl-ACP (n-C6:0ACP) + Malonyl-[acyl-carrier protein] → 3-Oxooctanoyl-[acyl-carrier protein] + acyl carrier protein + CO2  (cytosol)
   Genes: (WGG_RS17045 and WGG_RS17025) or WGG_RS10975

84. 3-oxoacyl-[acyl-carrier-protein] reductase (n-C8:0) (3OAR80), EC 1.1.1.100
   3-Oxooctanoyl-[acyl-carrier protein] + H+ + NADPH ⇌ (R)-3-Hydroxyoctanoyl-[acyl-carrier protein] + NADP+  (cytosol)
   Genes: WGG_RS17035 or WGG_RS01155

85. 3-hydroxyacyl-[acyl-carrier-protein] dehydratase (n-C8:0) (3HAD80), EC 4.2.1.59
   (R)-3-Hydroxyoctanoyl-[acyl-carrier protein] → H2O + trans-Oct-2-enoyl-[acyl-carrier protein]  (cytosol)

86. enoyl-[acyl-carrier-protein] reductase (NADH) (n-C8:0) (EAR80x), EC 1.3.1.9
   H+ + NADH + trans-Oct-2-enoyl-[acyl-carrier protein] → NAD+ + Octanoyl-ACP (n-C8:0ACP)  (cytosol)
   Genes: WGG_RS15845

87. 6-methyl-heptanoyl-ACPmalonyl-[acyl-carrier-protein] C-acyltransferase (decarboxylating) (3OAS6M7), EC 2.3.1.41
   6-methyl-heptanoyl-ACP + H+ + Malonyl-[acyl-carrier protein] → 8-methyl-3-oxo-nonanoyl-ACP + acyl carrier protein + CO2  (cytosol)
   Genes: WGG_RS17025 and WGG_RS17045

88. 8-methyl-3-oxo-nonanoyl-ACPNADP+ oxidoreductase (3OAR8M9), EC 1.1.1.100
   8-methyl-3-oxo-nonanoyl-ACP + H+ + NADPH ⇌ 8-methyl-3-hydroxy-nonanoyl-ACP + NADP+  (cytosol)
   Genes: WGG_RS17035 or WGG_RS01155

89. 8-methyl-nonanoyl-ACPmalonyl-[acyl-carrier-protein] C-acyltransferase (decarboxylating) (3OAS8M9), EC 2.3.1.41
   8-methyl-nonanoyl-ACP + H+ + Malonyl-[acyl-carrier protein] → 10-methyl-3-oxo-undecanoyl-ACP + acyl carrier protein + CO2  (cytosol)
   Genes: WGG_RS17025 and WGG_RS17045

90. 10-methyl-3-oxo-undecanoyl-ACPNADP+ oxidoreductase (3OAR10M11), EC 1.1.1.100
   10-methyl-3-oxo-undecanoyl-ACP + H+ + NADPH ⇌ 10-methyl-3-hydroxy-undecanoyl-ACP + NADP+  (cytosol)
   Genes: WGG_RS01155 or WGG_RS17035

91. beta-ketoacyl-ACP synthase (KAS14), EC 2.3.1.41
   Acetyl-ACP + H+ + Malonyl-[acyl-carrier protein] → acyl carrier protein + Acetoacetyl-ACP + CO2  (cytosol)
   Genes: (WGG_RS17025 and WGG_RS17045) or WGG_RS10975

92. 3-oxoacyl-[acyl-carrier-protein] reductase (n-C4:0) (3OAR40), EC 1.1.1.100
   Acetoacetyl-ACP + H+ + NADPH ⇌ (3R)-3-Hydroxyacyl-[acyl-carrier protein] + NADP+  (cytosol)
   Genes: WGG_RS01155 or WGG_RS17035

93. 3-hydroxyacyl-[acyl-carrier-protein] dehydratase (n-C4:0) (3HAD40), EC 4.2.1.59
   (3R)-3-Hydroxyacyl-[acyl-carrier protein] → But-2-enoyl-[acyl-carrier protein] + H2O  (cytosol)

94. enoyl-[acyl-carrier-protein] reductase (NADH) (n-C4:0) (EAR40x), EC 1.3.1.9
   But-2-enoyl-[acyl-carrier protein] + H+ + NADH → Butyryl-ACP (n-C4:0ACP) + NAD+  (cytosol)
   Genes: WGG_RS15845

95. 12-methyl-trans-tridec-2-enoyl-ACPNAD+ oxidoreductase (A-specific) (EAR12M13x), EC 1.3.1.9
   12-methyl-trans-tridec-2-enoyl-ACP + H+ + NADH → 12-methyl-tridecanoyl-ACP + NAD+  (cytosol)
   Genes: WGG_RS15845

96. 14-methyl-trans-pentadec-2-enoyl-ACPNAD+ oxidoreductase (A-specific) (EAR14M15x), EC 1.3.1.9
   14-methyl-trans-pentadec-2-enoyl-ACP + H+ + NADH → 14-methyl-pentadecanoyl-ACP + NAD+  (cytosol)
   Genes: WGG_RS15845

97. 4-methyl-trans-pent-2-enoyl-ACPNAD+ oxidoreductase (A-specific) (EAR4M5x), EC 1.3.1.9
   4-methyl-trans-pent-2-enoyl-ACP + H+ + NADH → 4-methyl-pentanoyl-ACP + NAD+  (cytosol)
   Genes: WGG_RS15845

98. 6-methyl-trans-hept-2-enoyl-ACPNAD+ oxidoreductase (A-specific) (EAR6M7x), EC 1.3.1.9
   6-methyl-trans-hept-2-enoyl-ACP + H+ + NADH → 6-methyl-heptanoyl-ACP + NAD+  (cytosol)
   Genes: WGG_RS15845

99. 8-methyl-trans-non-2-enoyl-ACPNAD+ oxidoreductase (A-specific) (EAR8M9x), EC 1.3.1.9
   8-methyl-trans-non-2-enoyl-ACP + H+ + NADH → 8-methyl-nonanoyl-ACP + NAD+  (cytosol)
   Genes: WGG_RS15845

100. 3-hydroxyacyl-CoA dehydratase (3-hydroxyisobutyryl-CoA) (ECOAH12), EC 4.2.1.17
   2-Methylprop-2-enoyl-CoA + H2O → (S)-3-Hydroxyisobutyryl-CoA  (cytosol)
   Genes: WGG_RS10890 or WGG_RS03490 or WP_000999668.1

101. 3-hydroxyacyl-CoA ((R)-3-hydroxybutanoyl-CoA) (ECOAH1R), EC 4.2.1.55
   (R)-3-hydroxybutanoyl-CoA(4-) ⇌ crotonoyl-CoA(4-) + H2O  (cytosol)
   Genes: WGG_RS01165

102. 3-hydroxyacyl-CoA dehydratase (3-hydroxybutanoyl-CoA) (ECOAH1), EC 4.2.1.17
   (S)-3-hydroxybutanoyl-CoA(4-) ⇌ crotonoyl-CoA(4-) + H2O  (cytosol)
   Genes: WGG_RS03490 or WGG_RS10890 or WP_000999668.1

103. 2-Methylprop-2-enoyl-CoA (2-Methylbut-2-enoyl-CoA) (ECOAH9), EC 4.2.1.17
   2-methylcrotonoyl-CoA(4-) + H2O ⇌ (2S,3S)-3-hydroxy-2-methylbutanoyl-CoA(4-)  (cytosol)
   Genes: WP_000999668.1 or WGG_RS03490 or WGG_RS10890

104. 3-hydroxyacyl-CoA dehydrogenase (2-Methylacetoacetyl-CoA) (HACD9), EC 1.1.1.35
   (2S,3S)-3-hydroxy-2-methylbutanoyl-CoA(4-) + NAD+ ⇌ 2-methylacetoacetyl-CoA(4-) + H+ + NADH  (cytosol)
   Genes: (unknown gene and (WGG_RS03490 or WGG_RS10890)) or (WGG_RS10890 or WGG_RS03490)

105. Fatty-Acid- Coenzyme A Ligase (Tetradecanoate) (FACOAL140i), EC 6.2.1.3
   ATP + CoA + tetradecanoate (n-C14:0) → AMP + Diphosphate + Tetradecanoyl-CoA (n-C14:0CoA)  (cytosol)
   Genes: WP_001295492.1 or WGG_RS13860

106. C160 Fatty Acid Activation (FACOAL160i), EC 6.2.1.3
   ATP + CoA + Hexadecanoate (n-C16:0) → AMP + Palmitoyl-CoA (n-C16:0CoA) + Diphosphate  (cytosol)
   Genes: WGG_RS13860 or WP_001295492.1

107. Fatty-Acid- Coenzyme A Ligase (Hexadecenoate) (FACOAL161)
   ATP + CoA + Hexadecenoate (n-C16:1) ⇌ AMP + Hexadecenoyl-CoA (n-C16:1CoA) + Diphosphate  (cytosol)
   Genes: WP_001295492.1 or WGG_RS13860

108. C180 Fatty Acid Activation (FACOAL180i), EC 6.2.1.3
   ATP + CoA + octadecanoate (n-C18:0) → AMP + Diphosphate + Stearoyl-CoA (n-C18:0CoA)  (cytosol)
   Genes: WGG_RS13860 or WP_001295492.1

109. C181 Fatty Acid Activation (FACOAL181i), EC 6.2.1.3
   ATP + CoA + octadecenoate (n-C18:1) → AMP + Octadecenoyl-CoA (n-C18:1CoA) + Diphosphate  (cytosol)
   Genes: WGG_RS13860 or WP_001295492.1

110. fatty-acid--CoA ligase (ANTEISO15) (FACOALAI15), EC 6.2.1.3
   ATP + CoA + Fatty acid (Anteiso-C15:0) ⇌ fa4coa,Anteiso-C15:0 CoA Anteisopentadecanoyl-CoA + AMP + Diphosphate  (cytosol)
   Genes: WGG_RS13860 or WP_001295492.1

111. fatty-acid--CoA ligase (ANTEISO17) (FACOALAI17), EC 6.2.1.3
   ATP + CoA + Fatty acid (Anteiso-C17:0) ⇌ fa12coa,Anteiso-C17:0 CoA Anteisoheptadecanoyl-CoA + AMP + Diphosphate  (cytosol)
   Genes: WGG_RS13860 or WP_001295492.1

112. fatty-acid--CoA ligase (ISO14) (FACOALI14), EC 6.2.1.3
   ATP + CoA + Fatty acid (Iso-C14:0) ⇌ AMP + fa1coa,Iso-C14:0 CoA Isotetradecanoyl-CoA + Diphosphate  (cytosol)
   Genes: WGG_RS13860 or WP_001295492.1

113. fatty-acid--CoA ligase (ISO15) (FACOALI15), EC 6.2.1.3
   ATP + CoA + Fatty acid (Iso-C15:0) ⇌ AMP + fa3coa,Iso-C15:0 CoA Isopentadecanoyl-CoA + Diphosphate  (cytosol)
   Genes: WP_001295492.1 or WGG_RS13860

114. fatty-acid--CoA ligase (ISO16) (FACOALI16), EC 6.2.1.3
   ATP + CoA + Fatty acid (iso-C16:0) ⇌ AMP + fa6coa,Iso-C16:0 CoA Isohexadecanoyl-CoA + Diphosphate  (cytosol)
   Genes: WGG_RS13860 or WP_001295492.1

115. fatty-acid--CoA ligase (ISO17) (FACOALI17), EC 6.2.1.3
   ATP + CoA + Fatty acid (Iso-C17:0) ⇌ AMP + fa11coa, Iso-C17:0 CoA Isoheptadecanoyl-CoA + Diphosphate  (cytosol)
   Genes: WGG_RS13860 or WP_001295492.1

116. 3-hydroxyacyl-CoA dehydrogenase (acetoacetyl-CoA) (HACD1), EC 1.1.1.35
   Acetoacetyl-CoA + H+ + NADH ⇌ (S)-3-hydroxybutanoyl-CoA(4-) + NAD+  (cytosol)
   Genes: ((WGG_RS03490 or WGG_RS10890) and unknown gene) or (WGG_RS10890 or WGG_RS03490)

117. 3-hydroxyacyl-CoA dehydrogenase (3-oxohexanoyl-CoA) (HACD2), EC 1.1.1.35
   3-Oxohexanoyl-CoA + H+ + NADH ⇌ (S)-3-Hydroxyhexanoyl-CoA + NAD+  (cytosol)
   Genes: (unknown gene and (WGG_RS10890 or WGG_RS03490)) or (WGG_RS03490 or WGG_RS10890)

118. 3-hydroxyacyl-CoA dehydrogenase (3-oxooctanoyl-CoA) (HACD3), EC 1.1.1.35
   3-Oxooctanoyl-CoA + H+ + NADH ⇌ (S)-3-Hydroxyoctanoyl-CoA + NAD+  (cytosol)
   Genes: (unknown gene and (WGG_RS03490 or WGG_RS10890)) or (WGG_RS03490 or WGG_RS10890)

119. 3-hydroxyacyl-CoA dehydratase (3-hydroxyoctanoyl-CoA) (ECOAH3), EC 4.2.1.17
   (S)-3-Hydroxyoctanoyl-CoA ⇌ H2O + trans-Oct-2-enoyl-CoA  (cytosol)
   Genes: WGG_RS03490 or WGG_RS10890 or WP_000999668.1

120. 3-hydroxyacyl-CoA dehydrogenase (3-oxodecanoyl-CoA) (HACD4), EC 1.1.1.35
   3-Oxodecanoyl-CoA + H+ + NADH ⇌ (S)-3-Hydroxydecanoyl-CoA + NAD+  (cytosol)
   Genes: ((WGG_RS03490 or WGG_RS10890) and unknown gene) or (WGG_RS03490 or WGG_RS10890)

121. 3-hydroxyacyl-CoA dehydratase (3-hydroxydecanoyl-CoA) (ECOAH4), EC 4.2.1.17
   (S)-3-Hydroxydecanoyl-CoA ⇌ trans-Dec-2-enoyl-CoA + H2O  (cytosol)
   Genes: WP_000999668.1 or WGG_RS03490 or WGG_RS10890

122. 3-hydroxyacyl-CoA dehydrogenase (3-oxododecanoyl-CoA) (HACD5), EC 1.1.1.35
   3-Oxododecanoyl-CoA + H+ + NADH ⇌ (S)-3-Hydroxydodecanoyl-CoA + NAD+  (cytosol)
   Genes: (unknown gene and (WGG_RS03490 or WGG_RS10890)) or (WGG_RS03490 or WGG_RS10890)

123. 3-hydroxyacyl-CoA dehydratase (3-hydroxydodecanoyl-CoA) (ECOAH5), EC 4.2.1.17
   (S)-3-Hydroxydodecanoyl-CoA ⇌ trans-Dodec-2-enoyl-CoA + H2O  (cytosol)
   Genes: WGG_RS10890 or WGG_RS03490 or WP_000999668.1

124. 3-hydroxyacyl-CoA dehydrogenase (3-oxotetradecanoyl-CoA) (HACD6), EC 1.1.1.35
   3-Oxotetradecanoyl-CoA + H+ + NADH ⇌ (S)-3-Hydroxytetradecanoyl-CoA + NAD+  (cytosol)
   Genes: (unknown gene and (WGG_RS10890 or WGG_RS03490)) or (WGG_RS03490 or WGG_RS10890)

125. 3-hydroxyacyl-CoA dehydratase (3-hydroxytetradecanoyl-CoA) (ECOAH6), EC 4.2.1.17
   (S)-3-Hydroxytetradecanoyl-CoA ⇌ H2O + trans-Tetradec-2-enoyl-CoA  (cytosol)
   Genes: WGG_RS03490 or WGG_RS10890 or WP_000999668.1

126. 3-hydroxyacyl-CoA dehydrogenase (3-oxohexadecanoyl-CoA) (HACD7), EC 1.1.1.35
   3-oxopalmitoyl-CoA(4-) + H+ + NADH ⇌ (S)-3-Hydroxyhexadecanoyl-CoA + NAD+  (cytosol)
   Genes: (unknown gene and (WGG_RS03490 or WGG_RS10890)) or (WGG_RS10890 or WGG_RS03490)

127. 3-hydroxyacyl-CoA dehydratase (3-hydroxyhexadecanoyl-CoA) (ECOAH7), EC 4.2.1.17
   (S)-3-Hydroxyhexadecanoyl-CoA ⇌ H2O + trans-Hexadec-2-enoyl-CoA  (cytosol)
   Genes: WP_000999668.1 or WGG_RS03490 or WGG_RS10890

128. 3-hydroxyadipyl-CoA dehydrogenase (NADH) (HADPCOADH3), EC 1.1.1.35
   (3S)-3-Hydroxyadipyl-CoA + NAD+ → H+ + NADH + 3-Oxoadipyl-CoA  (cytosol)
   Genes: (unknown gene and (WGG_RS03490 or WGG_RS10890)) or (WGG_RS10890 or WGG_RS03490)

129. Palmitoyl Coenzyme A Hydrolase (RE0578C)
   docosanoylcoa + H2O ⇌ CoA + Behenic acid + H+  (cytosol)
   Genes: WGG_RS21015 or WGG_RS11805

130. Palmitoyl Coenzyme A Hydrolase (RE0579C), EC 3.1.2.2
   H2O + tetracosanoyl-CoA (n-C24:0CoA) ⇌ CoA + H+ + lignocerate  (cytosol)
   Genes: WGG_RS11805 or WGG_RS21015

131. RE3237 (RE3237C)
   H2O + nervonyl coenzyme A ⇌ CoA + H+ + nervonate  (cytosol)
   Genes: WGG_RS11805 or WGG_RS21015

132. RE3238 (RE3238C)
   11-cis-eicosenoyl-CoA + H2O ⇌ Eicosenoic acid + CoA + H+  (cytosol)
   Genes: WGG_RS11805 or WGG_RS21015

133. RE3239 (RE3239C)
   cis-13-docosenoyl-CoA + H2O ⇌ CoA + docosenoic acid (C22:1) + H+  (cytosol)
   Genes: WGG_RS11805 or WGG_RS21015

Genes: WGG_RS01155, WGG_RS17035, WGG_RS17025, WGG_RS17045, WGG_RS10975, WGG_RS15845, WGG_RS03490, WGG_RS10890, WP_000999668.1, WGG_RS01165, WP_001295492.1, WGG_RS13860, WGG_RS21015, WGG_RS11805